Fischerella-sp-NIES-3754 (paromita98/RECONSTRUCTION-OF-GENOME-SCALE-METABOLIC-MODEL): muropeptide degradation
Organism: an organism or community that the file does not name
17 reactions and 2 genes.

reaction | equation | compartment | EC | gene rule | PMID
rxn00650_c0: L-cysteinylglycine dipeptidase | H2O + Cys-Gly → Glycine + L-Cysteine | cytosol | 3.4.11.1, 3.4.1.1 | NZ_AP017305_1_4219523_4218096 | -
rxn00865_c0: Nalpha-(beta-alanyl)-L-histidine hydrolase | H2O + Carnosine ⇌ beta-Alanine + L-Histidine | cytosol | 3.4.13.18 | NZ_AP017305_1_4219574_4218102 | -
rxn01464_c0: alpha-Aminobutyryl histidine hydrolase | H2O + Homocarnosine ⇌ L-Histidine + GABA | cytosol | 3.4.13.18 | NZ_AP017305_1_4219574_4218102 | -
rxn08775_c0: L-alanyl-gamma-L-glutamate peptidase | H2O + L-alanine-L-glutamate ⇌ L-Glutamate + L-Alanine | cytosol | 3.4.13.18 | NZ_AP017305_1_4219574_4218102 | -
rxn08926_c0: murein L,D-carboxypeptidase (murein5px4p) (periplasm) | H2O + two disacharide linked murein units, pentapeptide crosslinked tetrapeptide (A2pm->D-ala) (middle of chain) ⇌ Ala-Ala + two disacharide linked murein units, tripeptide crosslinked tetrapeptide (A2pm->D-ala) (middle of chain) | cytosol | 3.4.17.13 | - | -
rxn08928_c0: murein L,D-carboxypeptidase (murein5p5p) (periplasm) | H2O + two linked disacharide pentapeptide murein units (uncrosslinked, middle of chain) ⇌ Ala-Ala + two linked disacharide pentapeptide and tripeptide murein units (uncrosslinked, middle of chain) | cytosol | 3.4.17.13 | - | -
rxn08927_c0: murein L,D-carboxypeptidase (murein4p4p) (periplasm) | H2O + two linked disacharide tetrapeptide murein units (uncrosslinked, middle of chain) ⇌ D-Alanine + two linked disacharide tetrapeptide and tripeptide murein units (uncrosslinked, middle of chain) | cytosol | 3.4.17.13 | - | -
rxn08929_c0: murein L,D-carboxypeptidase (murein4p3p) (periplasm) | H2O + two linked disacharide tetrapeptide and tripeptide murein units (uncrosslinked, middle of chain) ⇌ D-Alanine + two linked disacharide tripeptide murein units (uncrosslinked, middle of chain) | cytosol | 3.4.17.13 | - | -
rxn08930_c0: murein L,D-carboxypeptidase (murein5px3p) (periplasm) | H2O + two disacharide linked murein units, pentapeptide corsslinked tripeptide (A2pm->A2pm) (middle of chain) → Ala-Ala + two disacharide linked murein units, tripeptide crosslinked tripeptide (A2pm->A2pm) (middle of chain) | cytosol | 3.4.17.13 | - | -
rxn12633_c0: aminopeptidase | H2O + ala-L-asp-L → L-Alanine + L-Aspartate | cytosol | 3.4.13.18 | NZ_AP017305_1_4219574_4218102 | -
rxn12635_c0: aminopeptidase | H2O + Gly-Met → L-Methionine + Glycine | cytosol | 3.4.13.18 | NZ_AP017305_1_4219574_4218102 | -
rxn12637_c0: aminopeptidase | H2O + gly-asp-L → L-Aspartate + Glycine | cytosol | 3.4.13.18 | NZ_AP017305_1_4219574_4218102 | -
rxn12639_c0: aminopeptidase | H2O + Ala-Gln → L-Glutamine + L-Alanine | cytosol | 3.4.13.18 | NZ_AP017305_1_4219574_4218102 | -
rxn12641_c0: aminopeptidase | H2O + L-alanylglycine → L-Alanine + Glycine | cytosol | 3.4.13.18 | NZ_AP017305_1_4219574_4218102 | -
rxn12642_c0: aminopeptidase | H2O + Ala-His → L-Alanine + L-Histidine | cytosol | 3.4.13.18 | NZ_AP017305_1_4219574_4218102 | -
rxn12643_c0: aminopeptidase | H2O + Ala-Leu → L-Alanine + L-Leucine | cytosol | 3.4.13.18 | NZ_AP017305_1_4219574_4218102 | -
rxn12646_c0: aminopeptidase | H2O + Gly-Gln → L-Glutamine + Glycine | cytosol | 3.4.13.18 | NZ_AP017305_1_4219574_4218102 | -

Genes: NZ_AP017305_1_4219523_4218096, NZ_AP017305_1_4219574_4218102